One subsystem of C_reinhardtii_iCre1355_auto (ankueken/network_reduction_by_balanced_complexes), a genome-scale metabolic model of an organism or community that the file does not name: 22 reactions.
The model file names no subsystems; reactions are grouped by the subsystem or pathway that their identifiers have in BiGG, VMH, KEGG or MetaCyc, so a group may be only a fragment of its pathway.

- Cytidine + DATP C10H12N5O12P3 → CMP C9H12N3O8P + DADP C10H12N5O9P2 + H+ in the cytosol. DATP:cytidine 5'-phosphotransferase (EC 2.7.1.48), no gene assigned.
- DATP C10H12N5O12P3 + Uridine → DADP C10H12N5O9P2 + H+ + UMP C9H11N2O9P in the cytosol. DATP:uridine 5'-phosphotransferase (EC 2.7.1.48), no gene assigned.
- Cytidine + DCTP C9H12N3O13P3 → CMP C9H12N3O8P + DCDP C9H12N3O10P2 + H+ in the cytosol. DCTP:cytidine 5'-phosphotransferase (EC 2.7.1.48), no gene assigned.
- DCTP C9H12N3O13P3 + Uridine → DCDP C9H12N3O10P2 + H+ + UMP C9H11N2O9P in the cytosol. DCTP:uridine 5'-phosphotransferase (EC 2.7.1.48), no gene assigned.
- Cytidine + DGTP C10H12N5O13P3 → CMP C9H12N3O8P + DGDP C10H12N5O10P2 + H+ in the cytosol. DGTP:cytidine 5'-phosphotransferase (EC 2.7.1.48), no gene assigned.
- DGTP C10H12N5O13P3 + Uridine → DGDP C10H12N5O10P2 + H+ + UMP C9H11N2O9P in the cytosol. DGTP:uridine 5'-phosphotransferase (EC 2.7.1.48), no gene assigned.
- Cytidine + DTTP C10H13N2O14P3 → CMP C9H12N3O8P + DTDP C10H13N2O11P2 + H+ in the cytosol. DTTP:cytidine 5'-phosphotransferase (EC 2.7.1.48), no gene assigned.
- DTDP C10H13N2O11P2 + H2O → DTMP C10H13N2O8P + H+ + Phosphate in the cytosol. DTDP phosphohydrolase (EC 3.6.1, 3.6.1.5), no gene assigned.
- DTTP C10H13N2O14P3 + Uridine → DTDP C10H13N2O11P2 + H+ + UMP C9H11N2O9P in the cytosol. DTTP:uridine 5'-phosphotransferase (EC 2.7.1.48), no gene assigned.
- Cytidine + DUTP C9H11N2O14P3 → CMP C9H12N3O8P + DUDP C9H11N2O11P2 + H+ in the cytosol. DUTP:cytidine 5'-phosphotransferase (EC 2.7.1.48), no gene assigned.
- DUTP C9H11N2O14P3 + Uridine → DUDP C9H11N2O11P2 + H+ + UMP C9H11N2O9P in the cytosol. DUTP:uridine 5'-phosphotransferase (EC 2.7.1.48), no gene assigned.
- 2 ATP C10H12N5O13P3 + L-Glutamine + H2O + Bicarbonate → 2 ADP C10H12N5O10P2 + Carbamoyl phosphate + L-Glutamate + 2 H+ + Phosphate in the mitochondrion. Hydrogen-carbonate:L-glutamine amido-ligase, mitochondria (EC 6.3.5.5), no gene assigned.
- L-Aspartate + Carbamoyl phosphate → N-Carbamoyl-L-aspartate + Phosphate in the mitochondrion. Aspartate carbamoyltransferase, mitochondria (EC 2.1.3.2), no gene assigned.
- N-Carbamoyl-L-aspartate → dhor_S + H+ + H2O in the mitochondrion. Dihydroorotase (EC 3.5.2.3), no gene assigned.
- dhor_S + H+ + H2O → N-Carbamoyl-L-aspartate in the mitochondrion. Dihydroorotase (EC 3.5.2.3), no gene assigned.
- Cytidine + ITP C10H11N4O14P3 → CMP C9H12N3O8P + H+ + IDP C10H11N4O11P2 in the cytosol. ITP:cytidine 5'-phosphotransferase (EC 2.7.1.48), no gene assigned.
- H+ + Nicotinamide adenine dinucleotide phosphate - reduced + Oxidized thioredoxin → Nicotinamide adenine dinucleotide phosphate + Reduced thioredoxin in the chloroplast. Thioredoxin-disulfide reductase, chloroplast (EC 1.6.4.5, 1.8.1.9), no gene assigned.
- Cytidine + UTP C9H11N2O15P3 → CMP C9H12N3O8P + H+ + UDP C9H11N2O12P2 in the cytosol. UTP:cytidine 5'-phosphotransferase (EC 2.7.1.48), no gene assigned.
- Uridine + UTP C9H11N2O15P3 → H+ + UDP C9H11N2O12P2 + UMP C9H11N2O9P in the cytosol. UTP:uridine 5'-phosphotransferase (EC 2.7.1.48), no gene assigned.
- 5,6-dihydrouracil + H2O → N-Carbamoyl-beta-alanine in the cytosol. Dihydropyrimidinase (EC 3.5.2.2), no gene assigned.
- N-Carbamoyl-beta-alanine + H+ + H2O → Beta-Alanine + CO2 + Ammonium in the cytosol. Beta-ureidopropionase (EC 3.5.1.6), no gene assigned.
- N-Carbamoyl-beta-alanine → 5,6-dihydrouracil + H2O in the cytosol. Dihydropyrimidinase (EC 3.5.2.2), no gene assigned.

Subsystem: Pyrimidine metabolism